agita_genomic (mishakula-group/Dechloromonas_agitata_GSM): genome-scale metabolic model of an organism or community that the file does not name (continued)
- L-arabinose degradation IV: 4, 3
- L-homoserine biosynthesis: 4, 3
- assimilatory sulfate reduction II: 4, 4
- SO4ASSIM-PWY2: 4, 3
- L-serine biosynthesis I: 4, 3
- L-cysteine biosynthesis VII (from S-sulfo-L-cysteine): 4, 1
- dimethylsulfoniopropanoate biosynthesis I (Wollastonia): 4, 3
- dimethylsulfoniopropanoate biosynthesis II (Spartina): 4, 3
- seleno-amino acid detoxification and volatilization III: 4, 3
- L-methionine degradation II: 4, 3
- dimethyl sulfide biosynthesis from methionine: 4, 3
- L-proline biosynthesis III: 4, 3
- L-phenylalanine biosynthesis II: 4, 2
- tropane alkaloids biosynthesis: 4, 1
- 4-aminobutanoate degradation III: 4, 3
- photorespiration: 4, 2
- photorespiration III: 4, 2
- traumatin and (Z)-3-hexen-1-yl acetate biosynthesis: 4, 1
- ethylene glycol biosynthesis (engineered): 4, 1
- erythritol biosynthesis I: 4, 1
- erythritol biosynthesis II: 4, 1
- D-sorbitol biosynthesis I: 4, 1
- sucrose biosynthesis III: 4, 1
- ammonia oxidation II (anaerobic): 4, 1
- nitrite-dependent anaerobic methane oxidation: 4, 1
- propanoyl CoA degradation I: 4, 4
- pyruvate fermentation to propanoate II (acrylate pathway): 4, 3
- sedoheptulose bisphosphate bypass: 4, 1
- 5-aminoimidazole ribonucleotide biosynthesis II: 4, 3
- L-alanine biosynthesis I: 4, 3
- all-trans-farnesol biosynthesis: 4, 2
- bisabolene biosynthesis (engineered): 4, 2
- chitin derivatives degradation: 4, 3
- CMP-3-deoxy-D-manno-octulosonate biosynthesis: 4, 3
- tetrahydrofolate biosynthesis II: 4, 2
- L-lactaldehyde degradation (anaerobic): 4, 1
- CMP-N-acetylneuraminate biosynthesis II (bacteria): 4, 1
- pyrimidine ribonucleosides degradation: 4, 1
- 4-nitrophenol degradation I: 4, 2
- 4-hydroxyacetophenone degradation: 4, 2
- coenzyme A biosynthesis III (archaea): 4, 2
- cob(II)yrinate a,c-diamide biosynthesis II (late cobalt incorporation): 4, 2
- heme b biosynthesis V (aerobic): 4, 2
- 2-carboxy-1,4-naphthoquinol biosynthesis: 4, 3
- glucosinolate activation: 4, 1
- aromatic  glucosinolate activation: 4, 1
- indole glucosinolate activation (herbivore attack): 4, 1
- indole glucosinolate activation (intact plant cell): 4, 1
- coenzyme B/coenzyme M regeneration I (methanophenazine-dependent): 4, 3
- adenosylcobalamin salvage from cobalamin: 4, 1
- cobalamin salvage (eukaryotic): 4, 1
- LNT-DEGRADATION: 4, 2
- heptadecane biosynthesis: 4, 1
- alkane biosynthesis I: 4, 1
- starch degradation II: 4, 1
- starch degradation I: 4, 1
- gallate degradation I: 3, 1
- gallate degradation II: 3, 1
- 4-hydroxy-4-methyl-L-glutamate biosynthesis: 3, 1
- glycolate and glyoxylate degradation I: 3, 3
- pyruvate fermentation to acetate VIII: 3, 7
- fructan biosynthesis: 3, 1
- tetrapyrrole biosynthesis II (from glycine): 3, 2
- ATP biosynthesis: 3, 6
- molybdenum cofactor biosynthesis: 3, 9
- arsenate detoxification I: 3, 17
- coenzyme A biosynthesis II (eukaryotic): 3, 3
- polyphosphate metabolism: 3, 3
- ethylene biosynthesis I (plants): 3, 2
- methylglyoxal degradation V: 3, 3
- lactate biosynthesis (archaea): 3, 3
- L-serine degradation: 3, 1
- methanogenesis from acetate: 3, 5
- acetate and ATP formation from acetyl-CoA I: 3, 5
- pyruvate fermentation to acetate II: 3, 5
- tetracenomycin C biosynthesis: 3, 3
- curacin A biosynthesis: 3, 3
- acetate conversion to acetyl-CoA: 3, 4
- lupulone and humulone biosynthesis: 3, 4
- colupulone and cohumulone biosynthesis: 3, 4
- adlupulone and adhumulone biosynthesis: 3, 4
- PWY-8328: 3, 4
- L-glutamine biosynthesis I: 3, 1
- L-ornithine biosynthesis I: 3, 4
- mycolyl-arabinogalactan-peptidoglycan complex biosynthesis: 3, 1
- UDP-alpha-D-galactose biosynthesis: 3, 1
- D-xylose degradation IV: 3, 2
- dipicolinate biosynthesis: 3, 3
- PWY1ZNC-1: 3, 3
- selenate reduction: 3, 3
- 5,6-dimethylbenzimidazole biosynthesis I (aerobic): 3, 1
- thiamine diphosphate biosynthesis II (Bacillus): 3, 2
- thiamine diphosphate biosynthesis I (E. coli): 3, 2
- ascorbate glutathione cycle: 3, 1
- L-homocysteine biosynthesis: 3, 4
- epoxysqualene biosynthesis: 3, 2
- beta-alanine degradation I: 3, 2
- myo-inositol degradation I: 3, 2
- beta-alanine degradation II: 3, 2
- D-sorbitol degradation I: 3, 2
- mannitol cycle: 3, 2
- sucrose degradation VII (sucrose 3-dehydrogenase): 3, 2
- sucrose degradation I (sucrose phosphotransferase): 3, 2
- CMP-legionaminate biosynthesis I: 3, 2
- mannitol degradation II: 3, 3
- PWY3O-1743: 3, 3
- beta-(1,4)-mannan degradation: 3, 2
- beta-1,4-D-mannosyl-N-acetyl-D-glucosamine degradation: 3, 2
- conversion of succinate to propanoate: 3, 5
- pentose phosphate pathway (oxidative branch) I: 3, 0
- L-cysteine biosynthesis IX (Trichomonas vaginalis): 3, 4
- putrescine degradation IV: 3, 2
- putrescine degradation V: 3, 2
- 2,4-dinitrotoluene degradation: 3, 1
- formate assimilation into 5,10-methylenetetrahydrofolate: 3, 1
- formaldehyde oxidation VII (THF pathway): 3, 2
- glycine betaine degradation II (mammalian): 3, 2
- L-methionine salvage from L-homocysteine: 3, 1
- aliphatic glucosinolate biosynthesis, side chain elongation cycle: 3, 2
- 2'-deoxy-alpha-D-ribose 1-phosphate degradation: 3, 1
- L-leucine degradation IV (Stickland reaction): 3, 2
- L-valine degradation III (oxidative Stickland reaction): 3, 2
- PWY-8184: 3, 2
- L-leucine degradation V (oxidative Stickland reaction): 3, 2
- mono-trans, poly-cis decaprenyl phosphate biosynthesis: 3, 1
- phosphopantothenate biosynthesis III (archaebacteria): 3, 2
- D-arabinose degradation I: 3, 3
- L-threonine biosynthesis: 3, 2
- CMP-8-amino-3,8-dideoxy-D-manno-octulosonate biosynthesis: 3, 2
- stellatic acid biosynthesis: 3, 2
- methylglyoxal degradation I: 3, 3
- spermidine biosynthesis I: 3, 1
- PYR-TO-BUT-NADPH: 3, 3
- choline biosynthesis I: 3, 1
- phosphatidylcholine biosynthesis II: 3, 1
- L-lysine degradation IV: 3, 2
- retinoate biosynthesis I: 3, 3
- beta-alanine biosynthesis I: 3, 3
- 4-coumarate degradation (anaerobic): 3, 2
- 4-coumarate degradation (aerobic): 3, 2
- trans-caffeate degradation (aerobic): 3, 2
- dTDP-4-O-demethyl-beta-L-noviose biosynthesis: 3, 6
- dTDP-L-daunosamine biosynthesis: 3, 6
- dTDP-sibirosamine biosynthesis: 3, 6
- cyanide detoxification I: 3, 0
- cyanide degradation: 3, 0
- phosphopantothenate biosynthesis II: 3, 1
- gamma-hexachlorocyclohexane degradation: 3, 2
- resorcinol degradation: 3, 2
- pentachlorophenol degradation: 3, 2
- 4-nitrophenol degradation II: 3, 2
- 4-sulfocatechol degradation: 3, 2
- chlorosalicylate degradation: 3, 2
- 2,4,6-trichlorophenol degradation: 3, 2
- 2,4,5-trichlorophenoxyacetate degradation: 3, 2
- 4-aminophenol degradation: 3, 2
- gamma-resorcylate degradation II: 3, 2
- gamma-resorcylate degradation I: 3, 2
- biotin biosynthesis from 8-amino-7-oxononanoate I: 3, 3
- siroheme biosynthesis: 3, 1
- factor 430 biosynthesis: 3, 1
- heme b biosynthesis II (oxygen-independent): 3, 2
- 3,8-divinyl-chlorophyllide a biosynthesis II (anaerobic): 3, 2
- heme b biosynthesis IV (Gram-positive bacteria): 3, 2
- L-selenocysteine biosynthesis I (bacteria): 3, 3
- 5'-deoxyadenosine degradation II: 3, 2
- menaquinol-8 biosynthesis: 3, 1
- menaquinol-7 biosynthesis: 3, 1
- menaquinol-9 biosynthesis: 3, 1
- menaquinol-6 biosynthesis: 3, 1
- menaquinol-10 biosynthesis: 3, 1
- menaquinol-11 biosynthesis: 3, 1
- menaquinol-12 biosynthesis: 3, 1
- menaquinol-13 biosynthesis: 3, 1
- menaquinol-4 biosynthesis I: 3, 1
- thioredoxin pathway: 3, 1
- biotin-carboxyl carrier protein assembly: 3, 5
- glutathione-glutaredoxin redox reactions: 3, 0
- bile acid biosynthesis, neutral pathway: 3, 1
- cholesterol degradation to androstenedione III (anaerobic): 3, 1
- tRNA-uridine 2-thiolation and selenation (bacteria): 3, 3
- alkylnitronates degradation: 2, 2
- thiosulfate oxidation I (to tetrathionate): 2, 1
- NADPH to cytochrome c oxidase via plastocyanin: 2, 3
- arsenate detoxification III (mycothiol): 2, 15
- oleandomycin activation/inactivation: 2, 7
- arsenate detoxification II: 2, 15
- roxarsone degradation I: 2, 15
- PI-ABC-TRANS: 2, 8
- NA-F0F1ATPSYN: 2, 7
- ethylene biosynthesis III (microbes): 2, 1
- CO2 fixation into oxaloacetate (anaplerotic): 2, 3
- NAD biosynthesis III (from nicotinamide): 2, 1
- NAD salvage pathway IV (from nicotinamide riboside): 2, 1
- flavin biosynthesis IV (mammalian): 2, 1
- L-methionine degradation I (to L-homocysteine): 2, 1
- 2'-deoxymugineic acid phytosiderophore biosynthesis: 2, 1
- S-adenosyl-L-methionine biosynthesis: 2, 1
- adenosine nucleotides degradation III: 2, 1
- adenine and adenosine salvage II: 2, 0
- L-lactaldehyde degradation (aerobic): 2, 2
- methylglyoxal degradation VII: 2, 2
- L-malate degradation II: 2, 5
- gentisate degradation II: 2, 2
- hypoglycin biosynthesis: 2, 1
- acetate and ATP formation from acetyl-CoA II: 2, 2
- methoxylated aromatic compound degradation II: 2, 2
- sulfoacetaldehyde degradation I: 2, 3
- sulfolactate degradation II: 2, 3
- L-alanine degradation II (to D-lactate): 2, 3
- L-glutamate biosynthesis II: 2, 4
- L-glutamate degradation X: 2, 4
- PWY-8189: 2, 1
- L-arabinose degradation III: 2, 3
- teichuronic acid biosynthesis (B. subtilis 168): 2, 2
- type I lipoteichoic acid biosynthesis (S. aureus): 2, 1
- glycine degradation (Stickland reaction): 2, 3
- 6-hydroxymethyl-dihydropterin diphosphate biosynthesis III (Chlamydia): 2, 1
- ectoine biosynthesis: 2, 2
- 3-dehydroquinate biosynthesis II (archaea): 2, 2
- spermidine biosynthesis II: 2, 2
- norspermidine biosynthesis: 2, 2
- grixazone biosynthesis: 2, 2
- L-methionine biosynthesis IV: 2, 2
- cremeomycin biosynthesis: 2, 2
- PWY-6559-2: 2, 2
- L-asparagine biosynthesis I: 2, 1
- L-glutamate degradation IX (via 4-aminobutanoate): 2, 2
- glutathione biosynthesis: 2, 2
- ophthalmate biosynthesis: 2, 2
- dissimilatory sulfate reduction I (to hydrogen sufide)): 2, 2
- sulfite oxidation III: 2, 2
- sulfate activation for sulfonation: 2, 2
- L-arginine degradation IV (arginine decarboxylase/agmatine deiminase pathway): 2, 2
- putrescine biosynthesis II: 2, 2
- N-3-oxalyl-L-2,3-diaminopropanoate biosynthesis: 2, 2
- L-ascorbate degradation III: 2, 0
- L-ascorbate degradation II (bacterial, aerobic): 2, 0
- S-methyl-L-methionine cycle: 2, 1
- seleno-amino acid detoxification and volatilization II: 2, 1
- pyruvate fermentation to lactate: 2, 2
- 1,2-dichloroethane degradation: 2, 3
- 4-hydroxyphenylacetate degradation: 2, 2
- D-mannose degradation I: 2, 1
- mannitol biosynthesis: 2, 1
- urea degradation I: 2, 2
- nitrate reduction V (assimilatory): 2, 2
- CDP-diacylglycerol biosynthesis II: 2, 1
- CDP-diacylglycerol biosynthesis I: 2, 1
- CDP-diacylglycerol biosynthesis III: 2, 1
- PWY3: 2, 2
- glycine biosynthesis I: 2, 1
- acridone alkaloid biosynthesis: 2, 2
- 4-hydroxy-2(1H)-quinolone biosynthesis: 2, 2
- glycerol degradation II: 2, 1
- PRPP biosynthesis: 2, 1
- pyrimidine ribonucleosides salvage II: 2, 2
- pyrimidine ribonucleosides salvage III: 2, 2
- nitric oxide biosynthesis II (mammals): 2, 2
- canavanine biosynthesis: 2, 2
- 4-hydroxymandelate degradation: 2, 2
- 4-hydroxybenzoate biosynthesis IV (plants): 2, 2
- tetrahydromethanopterin biosynthesis: 2, 1
- mevalonate degradation: 2, 1
- L-serine biosynthesis II: 2, 1
- S-methyl-5'-thioadenosine degradation II: 2, 1
- Rapoport-Luebering glycolytic shunt: 2, 1
- tetrahydrofolate salvage from 5,10-methenyltetrahydrofolate: 2, 2
- trans, trans-farnesyl diphosphate biosynthesis: 2, 2
- L-tyrosine biosynthesis II: 2, 2
- L-tyrosine biosynthesis III: 2, 2
- 4-aminobenzoate biosynthesis: 2, 3
- L-carnitine biosynthesis: 2, 2
- D-galactarate degradation I: 2, 1
- D-glucarate degradation I: 2, 1
- 3-dehydroquinate biosynthesis I: 2, 3
- methyl phomopsenoate biosynthesis: 2, 2
- pyrimidine deoxyribonucleosides salvage: 2, 1
- L-lysine degradation III: 2, 2
- dTDP-D-forosamine biosynthesis: 2, 4
- dTDP-D-desosamine biosynthesis: 2, 4
- dTDP-3-acetamido-alpha-D-fucose biosynthesis: 2, 4
- dTDP-D-olivose, dTDP-D-oliose and dTDP-D-mycarose biosynthesis: 2, 4
- dTDP-L-olivose biosynthesis: 2, 4
- dTDP-L-mycarose biosynthesis: 2, 4
- dTDP-L-megosamine biosynthesis: 2, 4
- dTDP-D-beta-fucofuranose biosynthesis: 2, 4
- dTDP-N-acetylthomosamine biosynthesis: 2, 4
- dTDP-N-acetylviosamine biosynthesis: 2, 4
- dTDP-3-acetamido-3,6-dideoxy-alpha-D-glucose biosynthesis: 2, 4
- dTDP-6-deoxy-alpha-D-allose biosynthesis: 2, 4
- dTDP-alpha-D-mycaminose biosynthesis: 2, 4
- dTDP-beta-L-4-epi-vancosamine biosynthesis: 2, 4
- dTDP-beta-L-digitoxose biosynthesis: 2, 4
- dTDP-D-ravidosamine and dTDP-4-acetyl-D-ravidosamine biosynthesis: 2, 4
- glycerol degradation III: 2, 1
- quinate degradation II: 2, 2
- glycine betaine biosynthesis I (Gram-negative bacteria): 2, 2
- choline degradation I: 2, 2
- glycine betaine biosynthesis III (plants): 2, 2
- glycine betaine biosynthesis II (Gram-positive bacteria): 2, 2
- beta-alanine biosynthesis IV: 2, 2
- salicortin biosynthesis: 2, 1
- serotonin and melatonin biosynthesis: 2, 1
- L-arginine degradation VIII (arginine oxidase pathway): 2, 3
- L-arginine degradation IX (arginine:pyruvate transaminase pathway): 2, 3
- biotin biosynthesis from 8-amino-7-oxononanoate II: 2, 2
- biotin biosynthesis from 8-amino-7-oxononanoate III: 2, 2
- 8-amino-7-oxononanoate biosynthesis III: 2, 2
- thiamine diphosphate biosynthesis III (Staphylococcus): 2, 1
- thiamine diphosphate biosynthesis IV (eukaryotes): 2, 1
- thiamine salvage IV (yeast): 2, 1
- CDP-4-dehydro-3,6-dideoxy-D-glucose biosynthesis: 2, 1
- L-selenocysteine biosynthesis II (archaea and eukaryotes): 2, 2
- 4-nitrotoluene degradation II: 2, 2
- 4-chloronitrobenzene degradation: 2, 2
- 2-amino-3-carboxymuconate semialdehyde degradation to glutaryl-CoA: 2, 2
- 2-amino-3-carboxymuconate semialdehyde degradation to 2-hydroxypentadienoate: 2, 2
- 2-aminophenol degradation: 2, 2
- L-rhamnose degradation III: 2, 1
- anthranilate degradation II (aerobic): 2, 1
- adenosylcobalamin biosynthesis from adenosylcobinamide-GDP I: 2, 1
- adeninyl adenosylcobamide biosynthesis from adenosylcobinamide-GDP: 2, 1
- 2-methyladeninyl adenosylcobamide biosynthesis from adenosylcobinamide-GDP: 2, 1
- 5-methoxy-6-methylbenzimidazolyl adenosylcobamide biosynthesis from adenosylcobinamide-GDP: 2, 1
- 5-methoxybenzimidazolyl adenosylcobamide biosynthesis from adenosylcobinamide-GDP: 2, 1
- 5-methylbenzimidazolyl adenosylcobamide biosynthesis from adenosylcobinamide-GDP: 2, 1
- 5-hydroxybenzimidazolyl adenosylcobamide biosynthesis from adenosylcobinamide-GDP: 2, 1
- benzimidazolyl adenosylcobamide biosynthesis from adenosylcobinamide-GDP: 2, 1
- S-methyl-5-thio-alpha-D-ribose 1-phosphate degradation I: 2, 1
- Kdo transfer to lipid IVA I: 2, 1
- Kdo transfer to lipid IVA (Brucella): 2, 1
- Kdo transfer to lipid IVA (H. pylori): 2, 1
- Kdo transfer to lipid IVA (P. putida): 2, 1
- Kdo transfer to lipid IVA (P. gingivalis): 2, 1
- Kdo transfer to lipid IVA (generic): 2, 1
- proline to cytochrome bo oxidase electron transfer: 2, 1
- (5R)-carbapenem carboxylate biosynthesis: 2, 1
- 4-toluenesulfonate degradation I: 2, 1
- plastoquinol-9 biosynthesis II: 2, 1
- chlorophyll a degradation I: 2, 1
- chlorophyll a degradation II: 2, 1
- chlorophyll a degradation III: 2, 1
- vanillin and vanillate degradation I: 2, 2
- vanillin and vanillate degradation II: 2, 2
- vitamin E biosynthesis (tocopherols): 2, 1
- vitamin E biosynthesis (tocotrienols): 2, 1
- nonaprenyl diphosphate biosynthesis I: 2, 1
- pyrroloquinoline quinone biosynthesis: 2, 1
- candicidin biosynthesis: 2, 2
- vitamin K-epoxide cycle: 2, 1
- MQL6-NADH-OXIDO: 2, 1
- phosphatidylcholine biosynthesis V: 2, 1
- nitrate reduction VIIIb (dissimilatory): 2, 7
- 4-amino-2-methyl-5-diphosphomethylpyrimidine biosynthesis: 2, 1
- glycogen biosynthesis II (from UDP-D-Glucose): 2, 1
- L-alanine biosynthesis III: 2, 2
- molybdopterin biosynthesis: 2, 2
- [2Fe-2S] iron-sulfur cluster biosynthesis: 2, 2
- bis(guanylyl molybdopterin) cofactor sulfurylation: 2, 2
- cytidylyl molybdenum cofactor sulfurylation: 2, 2
- pyruvate fermentation to acetoin III: 1, 4
- acetaldehyde biosynthesis II: 1, 4
- arsenite oxidation I (respiratory): 1, 2
- arsenite to oxygen electron transfer (via azurin): 1, 2
- dipyrromethane cofactor biosynthesis: 1, 1
- PWY2B4Q-9: 1, 6
- poly(ribitol phosphate) wall teichoic acid biosynthesis I (B. subtilis): 1, 6
- poly(ribitol phosphate) wall teichoic acid biosynthesis II (S. aureus): 1, 6
- poly(3-O-beta-D-glucopyranosyl-N-acetylgalactosamine 1-phosphate) wall teichoic acid biosynthesis: 1, 6
- PWY-8421: 1, 6
- PWY-8422: 1, 6
- PWY-8423: 1, 6
- poly(glycerol phosphate) wall teichoic acid biosynthesis: 1, 6
- iron reduction and absorption: 1, 0
- L-glutamate biosynthesis IV: 1, 2
- L-glutamine degradation II: 1, 2
- cyanate degradation: 1, 2
- carbon tetrachloride degradation II: 1, 1
- guadinomine B biosynthesis: 1, 1
- acetyl-CoA biosynthesis II (NADP-dependent pyruvate dehydrogenase): 1, 1
- D-malate degradation: 1, 1
- L-glutamate degradation I: 1, 2
- ethene biosynthesis IV (engineered): 1, 2
- L-glutamate biosynthesis III: 1, 3
- 5-oxo-L-proline metabolism: 1, 1
- L-alanine degradation III: 1, 1
- L-alanine biosynthesis II: 1, 1
- trans-4-hydroxy-L-proline degradation II: 1, 2
- D-arabinose degradation III: 1, 2
- D-galacturonate degradation II: 1, 2
- D-galactarate degradation II: 1, 2
- D-glucarate degradation II: 1, 2
- D-glucuronate degradation II: 1, 2
- D-xylose degradation III: 1, 2
- L-lyxonate degradation: 1, 2
- D-xylose degradation V: 1, 2
- FeMo cofactor biosynthesis: 1, 0
- oxalate degradation IV: 1, 1
- UDP-alpha-D-glucuronate biosynthesis (from UDP-glucose): 1, 1
- glycine biosynthesis III: 1, 1
- UDP-N-acetyl-D-galactosamine biosynthesis I: 1, 1
- UDP-2,3-diacetamido-2,3-dideoxy-alpha-D-mannuronate biosynthesis: 1, 1
- UDP-N-acetyl-alpha-D-galactosaminuronate biosynthesis: 1, 1
- aminopropylcadaverine biosynthesis: 1, 1
- PWY0-1601: 1, 1
- lupanine biosynthesis: 1, 1
- desferrioxamine E biosynthesis: 1, 1
- desferrioxamine B biosynthesis: 1, 1
- bisucaberin biosynthesis: 1, 1
- glycolate and glyoxylate degradation II: 1, 1
- L-asparagine biosynthesis II: 1, 1
- PWY-8402: 1, 1
- beta-alanine biosynthesis III: 1, 1
- PWY-8419: 1, 1
- roseoflavin biosynthesis: 1, 1
- L-arginine degradation VII (arginase 3 pathway): 1, 0
- canavanine degradation: 1, 0
- putrescine biosynthesis III: 1, 0
- arginine dependent acid resistance: 1, 1
- L-arginine degradation III (arginine decarboxylase/agmatinase pathway): 1, 1
- putrescine biosynthesis I: 1, 1
- spermidine biosynthesis III: 1, 1
- D-cycloserine biosynthesis: 1, 1
- betanidin degradation: 1, 1
- matairesinol biosynthesis: 1, 1
- sesamin biosynthesis: 1, 1
- justicidin B biosynthesis: 1, 1
- baicalein degradation (hydrogen peroxide detoxification): 1, 1
- luteolin triglucuronide degradation: 1, 1
- xanthommatin biosynthesis: 1, 1
- formaldehyde oxidation IV (thiol-independent): 1, 1
- thiamine salvage I: 1, 1
- L-histidine degradation V: 1, 1
- L-homophenylalanine biosynthesis: 1, 1
- staphyloxanthin biosynthesis: 1, 2
- 4,4'-diapolycopenedioate biosynthesis: 1, 2
- 4-aminobutanoate degradation IV: 1, 2
- 4-aminobutanoate degradation I: 1, 2
- N-methylpyrrolidone degradation: 1, 2
- nicotine degradation I (pyridine pathway): 1, 1
- 4-aminobutanoate degradation II: 1, 1
- nicotine degradation II (pyrrolidine pathway): 1, 1
- jadomycin biosynthesis: 1, 4
- nitrate reduction II (assimilatory): 1, 5
- 3-oxoadipate degradation: 1, 1
- 4-methylcatechol degradation (ortho cleavage): 1, 1
- glycerol-3-phosphate shuttle: 1, 1
- phosphatidate biosynthesis (yeast): 1, 1
- alginate biosynthesis I (algal): 1, 1
- alginate biosynthesis II (bacterial): 1, 1
- homoglutathione biosynthesis: 1, 1
- ergothioneine biosynthesis I (bacteria): 1, 1
- L-cysteine degradation III: 1, 1
- L-cysteine biosynthesis VIII (Thermococcus kodakarensis): 1, 2
- PWY-8359: 1, 2
- glycerol degradation V: 1, 1
- cannabinoid biosynthesis: 1, 2
- AC-BUT-COATRANS: 1, 1
- ceramide de novo biosynthesis: 1, 1
- sphingolipid biosynthesis (plants): 1, 1
- sphingolipid biosynthesis (yeast): 1, 1
- 4-hydroxybenzoate biosynthesis II (bacteria): 1, 1
- phenolphthiocerol biosynthesis: 1, 1
- p-HBAD biosynthesis: 1, 1
- polybrominated phenols biosynthesis: 1, 1
- polybrominated dihydroxylated diphenyl ethers biosynthesis: 1, 1
- spongiadioxin C biosynthesis: 1, 1
- CMP-2-keto-3-deoxy-D-glycero-D-galacto-nononate biosynthesis: 1, 2
- UDP-alpha-D-galacturonate biosynthesis I (from UDP-D-glucuronate): 1, 1
- L-ascorbate biosynthesis V (euglena, D-galacturonate pathway): 1, 1
- L-citrulline degradation: 1, 0
- ARGDEGRAD-PWY2: 1, 0
- aminopropanol phosphate biosynthesis II: 1, 1
- L-threonine degradation II: 1, 1
- UDP-beta-L-arabinose biosynthesis I (from UDP-alpha-D-xylose): 1, 1
- oxalate degradation II: 1, 1
- oxalate degradation III: 1, 1
- L-histidine degradation III: 1, 1
- geranyl diphosphate biosynthesis: 1, 1
- (3S)-linalool biosynthesis: 1, 1
- linalool biosynthesis I: 1, 1
- ipsdienol biosynthesis: 1, 1
- viridicatumtoxin biosynthesis: 1, 1
- (3R)-linalool biosynthesis: 1, 1
- taurine biosynthesis I: 1, 1
- bacilysin biosynthesis: 1, 1
- chloramphenicol biosynthesis: 1, 3
- 3-dimethylallyl-4-hydroxybenzoate biosynthesis: 1, 2
- geranylgeranyl diphosphate biosynthesis: 1, 1
- fusicoccin A biosynthesis: 1, 1
- plaunotol biosynthesis: 1, 1
- paspaline biosynthesis: 1, 1
- brassicicene C biosynthesis: 1, 1
- ophiobolin F biosynthesis: 1, 1
- rosmarinic acid biosynthesis II: 1, 2
- (S)-reticuline biosynthesis II: 1, 2
- ferrichrome A biosynthesis: 1, 2
- rutin degradation: 1, 1
- N-methyl-Δ1-pyrrolinium cation biosynthesis: 1, 1
- flavonoid biosynthesis: 1, 0
- phenylpropanoid biosynthesis: 1, 0
- xanthohumol biosynthesis: 1, 0
- chlorogenic acid biosynthesis I: 1, 0
- chlorogenic acid biosynthesis II: 1, 0
- phaselate biosynthesis: 1, 0
- ferulate degradation: 1, 0
- curcuminoid biosynthesis: 1, 0
- caffeoylglucarate biosynthesis: 1, 0
- umbelliferone biosynthesis: 1, 0
- naringenin biosynthesis (engineered): 1, 0
- coumarins biosynthesis (engineered): 1, 0
- hydroxycinnamate sugar acid ester biosynthesis: 1, 0
- Amaryllidacea alkaloids biosynthesis: 1, 0
- flavonoid di-C-glucosylation: 1, 0
- avenanthramide biosynthesis: 1, 0
- fucose degradation: 1, 1
- DIBOA-glucoside biosynthesis: 1, 2
- L-arabinose degradation V: 1, 1
- phenylethylamine degradation II: 1, 2
- styrene degradation: 1, 2
- phenylethanol degradation: 1, 2
- phenylacetate degradation II (anaerobic): 1, 2
- penicillin G and penicillin V biosynthesis: 1, 2
- catechol degradation to 2-hydroxypentadienoate II: 1, 1
- protocatechuate degradation III (para-cleavage pathway): 1, 1
- 4-amino-3-hydroxybenzoate degradation: 1, 1
- 2,3-dihydroxybenzoate degradation: 1, 1
- phenylmercury acetate degradation: 1, 1
- spermine biosynthesis: 1, 0
- naphthalene degradation (aerobic): 1, 2
- carbaryl degradation: 1, 2
- D-galactonate degradation: 1, 1
- gallate biosynthesis: 1, 1
- quinate degradation I: 1, 1
- L-arginine degradation XII: 1, 1
- 8-amino-7-oxononanoate biosynthesis II: 1, 1
- galactitol degradation: 1, 0
- lactose and galactose degradation I: 1, 0
- fructose degradation: 1, 0
- N-acetyl-D-galactosamine degradation: 1, 0
- D-galactosamine and N-acetyl-D-galactosamine degradation: 1, 0
- indolmycin biosynthesis: 1, 0
- 6-hydroxymethyl-dihydropterin diphosphate biosynthesis II (Methanocaldococcus): 1, 0
- L-arginine degradation II (AST pathway): 1, 1
- CMP-N-acetylneuraminate biosynthesis I (eukaryotes): 1, 1
- Kdo transfer to lipid IVA II: 1, 1
- Kdo transfer to lipid IVA (Vibrio cholerae serogroup O1 El Tor): 1, 1
- cyclohexanol degradation: 1, 2
- nylon-6 oligomer degradation: 1, 2
- adenosylcobinamide-GDP salvage from assorted adenosylcobamides: 1, 0
- 4-aminobenzoate biosynthesis II: 1, 1
- GDP-D-glycero-alpha-D-manno-heptose biosynthesis: 1, 1
- dibenzothiophene desulfurization: 1, 0
- two-component alkanesulfonate monooxygenase: 1, 0
- phytosterol biosynthesis (plants): 1, 1
- aminopropanol phosphate biosynthesis I: 1, 1
- sulfoacetaldehyde degradation II: 1, 1
- nonaprenyl diphosphate biosynthesis II: 1, 1
- fatty acid biosynthesis (plant mitochondria): 1, 4
- mupirocin biosynthesis: 1, 4
- bryostatin biosynthesis: 1, 4
- pederin biosynthesis: 1, 4
- PWY-8438: 1, 4
- L-glutamate biosynthesis V: 1, 1
- hydrogen oxidation II (aerobic, NAD): 1, 2
- hydrogen production II: 1, 2
- photosynthesis light reactions: 1, 1
- reductive monocarboxylic acid cycle: 1, 0
- PWY-8275: 1, 0
- PYR-ACCOA-FROX: 1, 0
- NADH to cytochrome bo oxidase electron transfer II: 1, 5
- NADH to cytochrome bd oxidase electron transfer II: 1, 5
- menaquinol-4 biosynthesis II: 1, 5
- queuosine biosynthesis: 1, 1
- queuosine biosynthesis III (queuosine salvage): 1, 1
- L-cysteine biosynthesis II (tRNA-dependent): 1, 1
- diacylglycerol and triacylglycerol biosynthesis: 1, 1
- PWY0-501-1: 1, 1
- lipoate biosynthesis and incorporation I: 1, 1
- lipoate biosynthesis and incorporation III (Bacillus): 1, 1
- lipoate biosynthesis and incorporation (yeast): 1, 1
- octaprenyl diphosphate biosynthesis: 1, 1
- acetoin degradation: 1, 2
- all-trans-decaprenyl diphosphate biosynthesis: 1, 0
- L-malate degradation I: 1, 2
- nitrate reduction III (dissimilatory): 1, 2
- nitrate reduction VIII (dissimilatory): 1, 2
- nitrate reduction IX (dissimilatory): 1, 2
- geranyl acetate biosynthesis: 1, 1
- volatile esters biosynthesis (during fruit ripening): 1, 1
- trans-4-hydroxy-L-proline degradation I: 1, 1
- tRNA splicing I: 1, 0
- acetate formation from acetyl-CoA (succinate): 1, 1
- mycothiol biosynthesis: 1, 1
- 1D-myo-inositol hexakisphosphate biosynthesis III (Spirodela polyrrhiza): 1, 1
- 1D-myo-inositol hexakisphosphate biosynthesis IV (Dictyostelium): 1, 1
- phosphatidylinositol biosynthesis I (bacteria): 1, 1
- di-myo-inositol phosphate biosynthesis: 1, 1
- ammonia oxidation I (aerobic): 1, 1
- 5,6-dimethylbenzimidazole biosynthesis II (anaerobic): 1, 1
- PWY-8095: 1, 1
- PWY-8096: 1, 1
- PWY-8097: 1, 1
- coenzyme B/coenzyme M regeneration IV (H2-dependent): 1, 1
- NA-TRANSLOCATING-RNF: 1, 5

Biomass reaction Bacterial Gram-negative biomass reaction: 34.9229 H2O-c0 + 0.00394668 TPP-c0 + 40.1655 ATP-c0 + 0.00394668 NAD-c0 + 0.00729445 Fe2+-c0 + 0.00729445 fe3-c0 + 0.249808 L-Glutamate-c0 + 0.249808 L-Glutamine-c0 + 0.00394668 NADP-c0 + 0.00394668 CoA-c0 + 0.136423 UTP-c0 + 0.00394668 FAD-c0 + 0.145888 L-Methionine-c0 + 0.00394668 S-Adenosyl-L-methionine-c0 + 0.204842 L-Serine-c0 + 0.487625 L-Alanine-c0 + 0.203372 GTP-c0 + 0.228824 L-Aspartate-c0 + 0.581552 Glycine-c0 + 0.325749 L-Lysine-c0 + 0.228824 L-Asparagine-c0 + 0.00394668 GSH-c0 + 0.00729445 Sulfate-c0 + 0.00394668 Riboflavin-c0 + 0.280784 L-Arginine-c0 + 0.126318 CTP-c0 + 0.0539585 L-Tryptophan-c0 + 0.175865 L-Phenylalanine-c0 + 0.130899 L-Tyrosine-c0 + 0.0869331 L-Cysteine-c0 + 0.00394668 Tetrahydrofolate + 0.00394668 10-Formyltetrahydrofolate-c0 + 0.00394668 5-Methyltetrahydrofolate-c0 + 0.240815 L-Threonine-c0 + 0.427671 L-Leucine-c0 + 0.0246833 dATP-c0 + 0.00394668 Putrescine-c0 + 0.0899308 L-Histidine-c0 + 0.401691 L-Valine-c0 + 0.0254861 dCTP-c0 + 0.0254861 dGTP-c0 + 0.00394668 Spermidine-c0 + 0.0246833 TTP-c0 + 0.275788 L-Isoleucine-c0 + 0.013799 Bactoprenyl diphosphate-c0 + 0.00394668 Heme-c0 + 0.00729445 Mn2+-c0 + 0.00729445 Zn2+-c0 + 0.00729445 Co2+-c0 + 0.00394668 ACP-c0 + 0.00729445 Ca2+-c0 + 0.00729445 Cu2+-c0 + 0.00729445 K+-c0 + 0.209839 L-Proline-c0 + 0.00394668 Calomide-c0 + 0.00729445 Cl--c0 + 0.00729445 Mg-c0 + 0.0104044 phosphatidylethanolamine dioctadecanoyl-c0 + 0.0104044 Phosphatidylglycerol dioctadecanoyl-c0 + 0.0104044 Diisoheptadecanoylphosphatidylethanolamine + 0.0104044 Dianteisoheptadecanoylphosphatidylethanolamine + 0.00394668 Pyridoxal phosphate + 0.00394668 Siroheme + 0.0104044 Stearoylcardiolipin (B. subtilis) + 0.0104044 Diisoheptadecanoylphosphatidylglycerol + 0.0104044 Isoheptadecanoylcardiolipin (B. subtilis) + 0.0104044 Dianteisoheptadecanoylphosphatidylglycerol + 0.0104044 Anteisoheptadecanoylcardiolipin (B. subtilis) + 0.013799 core oligosaccharide lipid A + 0.013799 Peptidoglycan polymer (n subunits) => 0.731928 PPi-c0 + 39.9927 Phosphate-c0 + 40 H+-c0 + 40 ADP-c0 + 0.00394668 Dimethylbenzimidazole-c0 + 0.00394668 Cobinamide + 0.00394668 apo-ACP + 0.013799 Peptidoglycan polymer (n-1 subunits) + Biomass